Path2Models BMID000000141405: Synthesis and degradation of ketone bodies
Organism: Acinetobacter baumannii (strain AYE)
5 reactions and 14 genes.
The model assigns no subsystems; reactions are grouped by the KEGG pathway of their KEGG reaction, so a group may be only a fragment of its pathway. Arrows are two-way because the pipeline did not curate directions.

reaction | equation | compartment | EC | gene rule | PMID
MNXR943_i: (R)-3-Hydroxybutanoate:NAD+ oxidoreductase | (R)-3-hydroxybutanoate + NAD(+) <=> H(+) + NADH(2-) + acetoacetate | intracellular | 1.1.1.30 | ABAYE1909 or MetaCyc_GJXF_1849_MONOMER | -
MNXR2984_i: (S)-3-hydroxy-3-methylglutaryl-CoA acetoacetate-lyase (acetyl-CoA-forming) | acetoacetate + acetyl-CoA(4-) <=> (3S)-3-hydroxy-3-methylglutaryl-CoA(5-) | intracellular | 4.1.3.4 | ABAYE2292 or ABAYE2344 or MetaCyc_GJXF_2210_MONOMER or MetaCyc_GJXF_2259_MONOMER | -
MNXR472_i: Acetoacetate carboxy-lyase (acetone-forming) | H(+) + acetoacetate <=> CO(2) + acetone | intracellular | 4.1.1.4 | ABAYE1742 | -
MNXR3946_i: succinyl-CoA:acetoacetate CoA-transferase | acetoacetate + succinyl-CoA(5-) <=> acetoacetyl-CoA(4-) + succinate(2-) | intracellular | 2.8.3.5 | ABAYE1913 or ABAYE1914 | -
MNXR341_i: Acetyl-CoA:acetyl-CoA C-acetyltransferase | CoA + acetoacetyl-CoA(4-) <=> 2 acetyl-CoA(4-) | intracellular | 2.3.1.16, 2.3.1.9 | ABAYE0629 or ABAYE0638 or ABAYE1513 or ABAYE1916 or ABAYE2307 | -

Genes: ABAYE0629, ABAYE0638, ABAYE1513, ABAYE1916, ABAYE2307, ABAYE2292, ABAYE2344, MetaCyc_GJXF_2210_MONOMER, MetaCyc_GJXF_2259_MONOMER, ABAYE1742, ABAYE1909, MetaCyc_GJXF_1849_MONOMER, ABAYE1913, ABAYE1914